Energy metabolism in Leyella stercorea DSM 18206
Subsystem of Prevotella_stercorea_DSM_18206 (opencobra/cobratoolbox), a genome-scale metabolic model of Leyella stercorea DSM 18206. It holds 8 reactions and 20 genes.

1. ATP synthase (four protons for one ATP)
   4 proton [extracellular space] + hydrogenphosphate [cytosol] + ADP [cytosol] => 3 proton [cytosol] + Water [cytosol] + ATP [cytosol]
   Genes: unknown genes and g.23116.CDS.954 and unknown gene and g.23116.CDS.1743 and g.23116.CDS.1339 and g.23116.CDS.950 and unknown gene and g.23116.CDS.1458

2. cytochrome oxidase bd (ubiquinol-8: 2 protons)
   2 proton [cytosol] + 0.5 O2 [cytosol] + Ubiquinol-8 [cytosol] => Water [cytosol] + 2 proton [extracellular space] + Ubiquinone-8 [cytosol]
   Genes: (g.23116.CDS.726 and g.23116.CDS.788) or unknown genes and g.23116.CDS.1716 and unknown genes

3. hydrogenase (ubiquinone-8: 2 protons)
   2 proton [cytosol] + Ubiquinone-8 [cytosol] + Hydrogen [cytosol] => 2 proton [extracellular space] + Ubiquinol-8 [cytosol]
   Genes: g.23116.CDS.726 and unknown genes

4. NADH dehydrogenase (ubiquinone-8 )
   proton + Ubiquinone-8 + Nicotinamide adenine dinucleotide - reduced => Ubiquinol-8 + Nicotinamide adenine dinucleotide  (cytosol)
   Genes: g.23116.CDS.683 or g.23116.CDS.2015

5. NADH dehydrogenase (ubiquinone-8 & 3.5 protons), EC 1.6.5.3
   4.5 proton [cytosol] + Ubiquinone-8 [cytosol] + Nicotinamide adenine dinucleotide - reduced [cytosol] => 3.5 proton [extracellular space] + Ubiquinol-8 [cytosol] + Nicotinamide adenine dinucleotide [cytosol]
   Genes: g.23116.CDS.751 and g.23116.CDS.875 and g.23116.CDS.33 and g.23116.CDS.652 and unknown gene and g.23116.CDS.561 and g.23116.CDS.420 and g.23116.CDS.177 and unknown gene and g.23116.CDS.565 and unknown gene and g.23116.CDS.947 and g.23116.CDS.210 and g.23116.CDS.947

6. NADH dehydrogenase (demethylmenaquinone-8 & 0 protons)
   proton + 2-Demethylmenaquinone 8 + Nicotinamide adenine dinucleotide - reduced => Nicotinamide adenine dinucleotide + 2-Demethylmenaquinol 8  (cytosol)
   Genes: g.23116.CDS.683 or g.23116.CDS.2015

7. cytochrome oxidase bd (menaquinol-8: 2 protons)
   2 proton [cytosol] + 0.5 O2 [cytosol] + Menaquinol 8 [cytosol] => Water [cytosol] + 2 proton [extracellular space] + Menaquinone 8 [cytosol]
   Genes: g.23116.CDS.726 or g.23116.CDS.1716 or g.23116.CDS.788

8. NADH dehydrogenase (menaquinone-8 & 0 protons)
   proton + Menaquinone 8 + Nicotinamide adenine dinucleotide - reduced => Menaquinol 8 + Nicotinamide adenine dinucleotide  (cytosol)
   Genes: g.23116.CDS.683 or g.23116.CDS.2015

Genes: g.23116.CDS.954, g.23116.CDS.1743, g.23116.CDS.1339, g.23116.CDS.950, g.23116.CDS.1458, g.23116.CDS.726, g.23116.CDS.788, g.23116.CDS.1716, g.23116.CDS.683, g.23116.CDS.2015, g.23116.CDS.751, g.23116.CDS.875, g.23116.CDS.33, g.23116.CDS.652, g.23116.CDS.561, g.23116.CDS.420, g.23116.CDS.177, g.23116.CDS.565, g.23116.CDS.947, g.23116.CDS.210